Propanoate metabolism in Shigella dysenteriae CDC 74 1112
Subsystem of AGORA2 Shigella dysenteriae CDC 74 1112, a genome-scale metabolic model of Shigella dysenteriae CDC 74 1112, version 2.01. It holds 6 reactions and 12 genes.

1. Acetoacetyl Coenzyme A:Acetate Coa-Transferase, EC 6.2.1.16
   Acetoacetate + ATP + CoA -> Acetoacetyl-CoA + AMP + Diphosphate  (cytosol)
   Genes: unknown gene and SDB_RS04340

2. 2-Methylisocitrate Dehydratase, EC 4.2.1.99
   (Z)-but-2-ene-1,2,3-tricarboxylate + H2O <-> (2S,3R)-3-hydroxybutane-1,2,3-tricarboxylate  (cytosol)
   Genes: SDB_RS18660

3. 2-Oxobutanoate formate lyase, EC 2.3.1.54
   2-Oxobutanoate + CoA -> Formate + Propanoyl-CoA  (cytosol)
   Genes: (SDB_RS18730 or SDB_RS01735 or SDB_RS07005 or SDB_RS02650) or SDB_RS07005

4. Phosphate acetyltransferase, EC 2.3.1.8
   phosphate + Propanoyl-CoA -> CoA + Propanoyl phosphate  (cytosol)
   Genes: SDB_RS18175

5. Propionate kinase, EC 2.7.2.1
   ADP + Propanoyl phosphate <-> ATP + Propionate  (cytosol)
   Genes: (SDB_RS07010 or SDB_RS18180) or SDB_RS07010

6. Acetate Coenzyme A Ligase (ADP-Forming), EC 6.2.1.13
   ATP + CoA + Propionate -> ADP + phosphate + Propanoyl-CoA  (cytosol)
   Genes: unknown gene and (SDB_RS07145 or SDB_RS07140 or SDB_RS29000)

Genes: SDB_RS04340, SDB_RS07145, SDB_RS07140, SDB_RS29000, SDB_RS18660, SDB_RS18730, SDB_RS01735, SDB_RS07005, SDB_RS02650, SDB_RS07010, SDB_RS18180, SDB_RS18175